Nicotinate and nicotinamide metabolism in Pelistega indica
Subsystem of 1414851.3 (emmamglass/ProbioticsAndWomensHealth), a genome-scale metabolic model of Pelistega indica. It holds 12 reactions and 14 genes.
The model file names no subsystems; reactions are grouped by the subsystem or pathway that their identifiers have in BiGG, VMH, KEGG or MetaCyc, so a group may be only a fragment of its pathway.
The model names genes by KEGG entries, such as rme:Rmet_0810. These are probably homologs, not this organism's own genes.

- H2O + NAD -> Nicotinamide ribonucleotide + AMP + 2 H+ in the cytosol. NAD diphosphatase (EC 3.6.1.22, 3.6.1.9), encoded by rme:Rmet_0810 or nah:F5544_28270.
- ATP + Nicotinamide ribonucleotide <-> NAD + PPi in the cytosol. Atp:Nicotinamide-Nucleotide Adenylyltransferase, Nucleus (EC 2.7.7.1, 2.7.7.18), encoded by our:CEQ07_03385 or gdj:Gdia_1083.
- H2O + Nicotinamide ribonucleotide <-> N-Ribosylnicotinamide + Phosphate in the cytosol. Nicotinamide ribonucleotide phosphohydrolase (EC 3.1.3.5), encoded by amim:MIM_c21430 or avi:Avi_3711.
- H2O + Nicotinamide ribonucleotide <-> H+ + Nicotinamide + alpha-D-Ribose 5-phosphate in the cytosol. Nicotinamide D-Ribonucleotide Phosphoribohydrolase (EC 3.2.2.14), no gene assigned.
- Methylitaconate <-> Dimethylmaleic acid in the cytosol. Methylitaconate delta2-delta3-isomerase (EC 5.3.3.6), encoded by dku:Desku_3124.
- ATP + NAD <-> NADP + ADP + H+ in the cytosol. Rxnbwi-19.X (EC 2.7.1.23), encoded by teq:TEQUI_0214 or afs:AFR_33235.
- Iminoaspartate + Glycerone-phosphate -> Quinolinate + 2 H2O + Phosphate + H+ in the cytosol. Quinolinate Synthase (EC 2.5.1.72), encoded by saga:M5M_19155.
- Deamido-NAD + H2O + ATP + L-Glutamine -> NAD + PPi + AMP + L-Glutamate + 2 H+ in the cytosol. Nad(+) Synthase (Glutamine-Hydrolysing) (EC 6.3.5.1), encoded by amim:MIM_c21360 or lhk:LHK_01269.
- H2O + Deamido-NAD <-> Nicotinate ribonucleotide + AMP + 2 H+ in the cytosol. Deamino-NAD+ nucleotidohydrolase (EC 3.6.1.22, 3.6.1.9), encoded by rme:Rmet_0810 or nah:F5544_28270.
- ATP + Nicotinate ribonucleotide -> PPi + Deamido-NAD in the cytosol. Atp:Nicotinamide-Nucleotide Adenylyltransferase, Nucleus (EC 2.7.7.1, 2.7.7.18), encoded by our:CEQ07_03385 or gdj:Gdia_1083.
- H2O + Nicotinate ribonucleotide -> Nicotinate D-ribonucleoside + Phosphate in the cytosol. Nicotinate D-ribonucleotide phosphohydrolase (EC 3.1.3.5), encoded by amim:MIM_c21430 or avi:Avi_3711.
- PPi + Nicotinate ribonucleotide <-> PRPP + Niacin in the cytosol. Nicotinate Phosphoribosyltransferase (EC 2.4.2.11), encoded by aaxa:NCTC10138_01451 or aka:TKWG_09690.

Genes: amim:MIM_c21360, lhk:LHK_01269, rme:Rmet_0810, nah:F5544_28270, dku:Desku_3124, teq:TEQUI_0214, afs:AFR_33235, our:CEQ07_03385, gdj:Gdia_1083, saga:M5M_19155, amim:MIM_c21430, avi:Avi_3711, aaxa:NCTC10138_01451, aka:TKWG_09690